Cysteine and methionine metabolism in Gardnerella vaginalis
Subsystem of 2702.172 (emmamglass/Gardnerella_Pangenome), a genome-scale metabolic model of Gardnerella vaginalis. It holds 15 reactions and 16 genes.
The model file names no subsystems; reactions are grouped by the subsystem or pathway that their identifiers have in BiGG, VMH, KEGG or MetaCyc, so a group may be only a fragment of its pathway.
Identifiers like gvg:HMPREF0421_21032 are KEGG genes, often of other species, which seem to stand in for this genome's matching genes.

1. Serine Acetyltransferase (rxn27109_c), EC 2.3.1.30
   Acetyl-CoA + L-Serine <=> CoA + O-Acetyl-L-serine  (cytosol)
   Genes: gvg:HMPREF0421_21032 or mpl:Mpal_1220

2. Cysteine Synthase (rxn32343_c), EC 2.5.1.47, 2.5.1.65
   H2S + O-Acetyl-L-serine => Acetate + L-Cysteine  (cytosol)
   Genes: pfla:Pflav_073950 or gvg:HMPREF0421_21031

3. CGT (rxn34671_c), EC 2.6.1.1, 2.6.1.3
   L-Glutamate + Mercaptopyruvate <=> 2-Oxoglutarate + L-Cysteine  (cytosol)
   Genes: gvh:HMPREF9231_1230

4. L-Cysteate:2-oxoglutarate aminotransferase (rxn33740_c), EC 2.6.1.1
   L-Cysteate + 2-Oxoglutarate <=> 3-Sulfopyruvate + L-Glutamate  (cytosol)
   Genes: gvh:HMPREF9231_1230

5. 3-Sulfino-L-Alanine:2-Oxoglutarate Aminotransferase (rxn33295_c), EC 2.6.1.1
   3-Sulfinoalanine + 2-Oxoglutarate <=> 3-Sulfinopyruvate + L-Glutamate  (cytosol)
   Genes: gvh:HMPREF9231_1230

6. L-Serine hydro-lyase (deaminating) (rxn00426_c), EC 4.3.1.17
   L-Serine <=> Dehydroalanine + H2O  (cytosol)
   Genes: gvg:HMPREF0421_20456

7. 3-Mercaptolactate:NAD+ oxidoreductase (rxn02228_c), EC 1.1.1.27
   3-Mercaptolactate + NAD <=> Mercaptopyruvate + NADH + H+  (cytosol)
   Genes: gvh:HMPREF9231_0845 or gvg:HMPREF0421_20527

8. 5'-methylthioadenosine nucleosidase (rxn30734_c), EC 3.2.2.16, 3.2.2.9
   H2O + 5-Methylthioadenosine <=> 5-Methylthio-D-ribose + Adenine  (cytosol)
   Genes: gvg:HMPREF0421_20379 or gvg:HMPREF0421_20349

9. S-Adenosyl-L-homocysteine homocysteinylribohydrolase (rxn00143_c), EC 3.2.2.9
   H2O + S-Adenosyl-homocysteine <=> S-Ribosylhomocysteine + Adenine  (cytosol)
   Genes: gvg:HMPREF0421_20379 or gvg:HMPREF0421_20349

10. S-(5-deoxy-D-ribos-5-yl)-L-homocysteine homocysteine-lyase[(4S)-4,5-dihydroxypentan-2,3-dione-forming] (rxn14169_c), EC 4.4.1.21
   S-Ribosylhomocysteine => N-(3-Oxododecanoyl)homoserine lactone + Homocysteine  (cytosol)
   Genes: gvg:HMPREF0421_20913

11. ADENOSYLHOMOCYSTEINASE-RXN (rxn33400_c), EC 3.3.1.1
   H2O + S-Adenosyl-homocysteine <=> Homocysteine + Adenosine  (cytosol)
   Genes: gvg:HMPREF0421_20382

12. 5-Methyltetrahydrofolate:L-homocysteine S-methyltransferase (rxn35345_c), EC 2.1.1.13
   Homocysteine + 5-Methyltetrahydrofolate <=> L-Methionine + Tetrahydrofolate  (cytosol)
   Genes: daa:AKL17_2636

13. Methionine Adenosyltransferase (rxn28979_c), EC 2.5.1.6
   H2O + ATP + L-Methionine => Phosphate + PPi + S-Adenosyl-L-methionine + H+  (cytosol)
   Genes: gvh:HMPREF9231_0802

14. DNA (cytosine-5-)-methyltransferase (rxn35283_c), EC 2.1.1.37
   DNA cytosine + S-Adenosyl-L-methionine <=> DNA 5-methylcytosine + S-Adenosyl-homocysteine + H+  (cytosol)
   Genes: ank:AnaeK_3948

15. 5-Methyltetrahydropteroyltriglutamate---Homocysteine S-Methyltransferase (rxn35284_c), EC 2.1.1.14
   Homocysteine + 5-Methyltetrahydropteroyltri-L-glutamate => L-Methionine + Tetrahydropteroyltri-L-glutamate  (cytosol)
   Genes: gvh:HMPREF9231_0819

Genes: gvg:HMPREF0421_21032, mpl:Mpal_1220, gvg:HMPREF0421_20456, gvg:HMPREF0421_20382, pfla:Pflav_073950, gvg:HMPREF0421_21031, gvh:HMPREF9231_0845, gvg:HMPREF0421_20527, gvg:HMPREF0421_20913, gvg:HMPREF0421_20379, gvg:HMPREF0421_20349, daa:AKL17_2636, gvh:HMPREF9231_0819, gvh:HMPREF9231_0802, ank:AnaeK_3948, gvh:HMPREF9231_1230